Propanoate metabolism in an organism or community that the file does not name
Subsystem of GCF_001421785 (apachecolab/GEM-Generation-Pipeline), a genome-scale metabolic model of an organism or community that the file does not name. It holds 3 reactions and 1 gene.
The model file names no subsystems; reactions are grouped by the subsystem or pathway that their identifiers have in BiGG, VMH, KEGG or MetaCyc, so a group may be only a fragment of its pathway.

reaction | equation | compartment | EC | gene rule | PMID
APAT_1 | ATP + Propionate (n-C3:0) ⇌ Propionyladenylate + Diphosphate | cytosol | - | WP_056423158.1 | -
PACPT_1 | CoA + Propionyladenylate ⇌ AMP + Propanoyl-CoA | cytosol | - | WP_056423158.1 | -
(S)-Methylmalonate semialdehyde:NAD+ oxidoreductase (CoA-propanoylating) | CoA + (S)-Methylmalonate semialdehyde + NAD+ → CO2 + NADH + Propanoyl-CoA | cytosol | 1.2.1.27 | - | -